One subsystem of Psychrobacter_cryohalolentis_S24_bc20__testmultiplegenomes.RAST.fbamodel (TheMEMOLab/SalmonMicrobialGenomeAtlas_SMGA), a genome-scale metabolic model of Psychrobacter cryohalolentis: 15 reactions and 24 genes.
The model file names no subsystems; reactions are grouped by the subsystem or pathway that their identifiers have in BiGG, VMH, KEGG or MetaCyc, so a group may be only a fragment of its pathway.

- NAD + NADPH → NADH + NADP in the cytosol_0. NADPH:NAD+ oxidoreductase (B-specific) (EC 1.6.1.1, 1.6.1.2, 1.6.1.3), encoded by (Psychrobacter_cryohalolentis_S24_bc20__testmultiplegenomes.RAST.CDS.610 or Psychrobacter_cryohalolentis_S24_bc20__testmultiplegenomes.RAST.CDS.1476) or Psychrobacter_cryohalolentis_S24_bc20__testmultiplegenomes.RAST.CDS.1153 or (Psychrobacter_cryohalolentis_S24_bc20__testmultiplegenomes.RAST.CDS.609 or Psychrobacter_cryohalolentis_S24_bc20__testmultiplegenomes.RAST.CDS.1475) or (Psychrobacter_cryohalolentis_S24_bc20__testmultiplegenomes.RAST.CDS.1477 or Psychrobacter_cryohalolentis_S24_bc20__testmultiplegenomes.RAST.CDS.611).
- ATP + NAD ⇌ NADP + ADP + H+ in the cytosol_0. ATP:NAD+ 2'-phosphotransferase (EC 2.7.1.23), encoded by Psychrobacter_cryohalolentis_S24_bc20__testmultiplegenomes.RAST.CDS.1784.
- H2O + NAD → AMP + 2 H+ + Nicotinamide ribonucleotide in the cytosol_0. NAD+ phosphohydrolase (EC 3.6.1.22, 3.6.1.9), encoded by Psychrobacter_cryohalolentis_S24_bc20__testmultiplegenomes.RAST.CDS.928.
- H2O + Nicotinamide ribonucleotide → Phosphate + N-Ribosylnicotinamide in the cytosol_0. Nicotinamide ribonucleotide phosphohydrolase (EC 3.1.3.5), encoded by Psychrobacter_cryohalolentis_S24_bc20__testmultiplegenomes.RAST.CDS.2443 or Psychrobacter_cryohalolentis_S24_bc20__testmultiplegenomes.RAST.CDS.726.
- ATP + N-Ribosylnicotinamide → ADP + H+ + Nicotinamide ribonucleotide in the cytosol_0. ATP:N-ribosylnicotinamide 5'-phosphotransferase (EC 2.7.1.22), encoded by Psychrobacter_cryohalolentis_S24_bc20__testmultiplegenomes.RAST.CDS.1539 or Psychrobacter_cryohalolentis_S24_bc20__testmultiplegenomes.RAST.CDS.2234.
- PPi + Nicotinamide ribonucleotide ⇌ PRPP + Nicotinamide in the cytosol_0. nicotinamide D ribonucleotide diphosphate phospho alpha D ribosyltransferase (EC 2.4.2.12), encoded by Psychrobacter_cryohalolentis_S24_bc20__testmultiplegenomes.RAST.CDS.2386 or Psychrobacter_cryohalolentis_S24_bc20__testmultiplegenomes.RAST.CDS.2387.
- H+ + PRPP + Quinolinate → CO2 + PPi + Nicotinate ribonucleotide in the cytosol_0. Nicotinate nucleotide pyrophosphate phosphoribosyltransferase carboxylating (EC 2.4.2.19), encoded by Psychrobacter_cryohalolentis_S24_bc20__testmultiplegenomes.RAST.CDS.677.
- H2O + Nicotinate ribonucleotide → Phosphate + Nicotinate D-ribonucleoside in the cytosol_0. Nicotinate D-ribonucleotide phosphohydrolase (EC 3.1.3.5), encoded by Psychrobacter_cryohalolentis_S24_bc20__testmultiplegenomes.RAST.CDS.726 or Psychrobacter_cryohalolentis_S24_bc20__testmultiplegenomes.RAST.CDS.2443 or Psychrobacter_cryohalolentis_S24_bc20__testmultiplegenomes.RAST.CDS.182.
- ATP + Nicotinate ribonucleotide ⇌ PPi + Deamido-NAD in the cytosol_0. ATP:nicotinamide-nucleotide adenylyltransferase (EC 2.7.7.1, 2.7.7.18), encoded by Psychrobacter_cryohalolentis_S24_bc20__testmultiplegenomes.RAST.CDS.240.
- ATP + NH3 + Deamido-NAD → NAD + PPi + AMP + 2 H+ in the cytosol_0. deamido NAD plus ammonia ligase AMP forming (EC 6.3.1.5, 6.3.5.1), encoded by Psychrobacter_cryohalolentis_S24_bc20__testmultiplegenomes.RAST.CDS.328.
- PPi + Nicotinate ribonucleotide ⇌ PRPP + Niacin in the cytosol_0. Nicotinate D ribonucleotide diphosphate phosphoribosyltransferase (EC 2.4.2.11), encoded by Psychrobacter_cryohalolentis_S24_bc20__testmultiplegenomes.RAST.CDS.1208 or Psychrobacter_cryohalolentis_S24_bc20__testmultiplegenomes.RAST.CDS.1207.
- H2O + ATP + PRPP + Niacin → ADP + Phosphate + PPi + H+ + Nicotinate ribonucleotide in the cytosol_0. nicotinic acid mononucleotide pyrophosphorylase (EC 2.4.2.11, 6.3.4.21), encoded by Psychrobacter_cryohalolentis_S24_bc20__testmultiplegenomes.RAST.CDS.1207 or Psychrobacter_cryohalolentis_S24_bc20__testmultiplegenomes.RAST.CDS.1208.
- ATP + Nicotinamide ribonucleotide → NAD + PPi in the cytosol_0. ATP:nicotinamide-nucleotide adenylyltransferase (EC 2.7.7.1, 2.7.7.18), encoded by Psychrobacter_cryohalolentis_S24_bc20__testmultiplegenomes.RAST.CDS.2234 or Psychrobacter_cryohalolentis_S24_bc20__testmultiplegenomes.RAST.CDS.2385 or Psychrobacter_cryohalolentis_S24_bc20__testmultiplegenomes.RAST.CDS.240.
- O2 + L-Aspartate → H2O2 + H+ + Iminoaspartate in the cytosol_0. L aspartate oxygen oxidoreductase (EC 1.4.3.16), encoded by Psychrobacter_cryohalolentis_S24_bc20__testmultiplegenomes.RAST.CDS.672.
- Glycerone-phosphate + Iminoaspartate → 2 H2O + Phosphate + Quinolinate in the cytosol_0. glycerone phosphate iminosuccinate alkyltransferase cyclizing (EC 2.5.1.72), encoded by Psychrobacter_cryohalolentis_S24_bc20__testmultiplegenomes.RAST.CDS.673.

Genes: Psychrobacter_cryohalolentis_S24_bc20__testmultiplegenomes.RAST.CDS.610, Psychrobacter_cryohalolentis_S24_bc20__testmultiplegenomes.RAST.CDS.1476, Psychrobacter_cryohalolentis_S24_bc20__testmultiplegenomes.RAST.CDS.1153, Psychrobacter_cryohalolentis_S24_bc20__testmultiplegenomes.RAST.CDS.609, Psychrobacter_cryohalolentis_S24_bc20__testmultiplegenomes.RAST.CDS.1475, Psychrobacter_cryohalolentis_S24_bc20__testmultiplegenomes.RAST.CDS.1477, Psychrobacter_cryohalolentis_S24_bc20__testmultiplegenomes.RAST.CDS.611, Psychrobacter_cryohalolentis_S24_bc20__testmultiplegenomes.RAST.CDS.1784, Psychrobacter_cryohalolentis_S24_bc20__testmultiplegenomes.RAST.CDS.673, Psychrobacter_cryohalolentis_S24_bc20__testmultiplegenomes.RAST.CDS.726, Psychrobacter_cryohalolentis_S24_bc20__testmultiplegenomes.RAST.CDS.2443, Psychrobacter_cryohalolentis_S24_bc20__testmultiplegenomes.RAST.CDS.182, Psychrobacter_cryohalolentis_S24_bc20__testmultiplegenomes.RAST.CDS.677, Psychrobacter_cryohalolentis_S24_bc20__testmultiplegenomes.RAST.CDS.2386, Psychrobacter_cryohalolentis_S24_bc20__testmultiplegenomes.RAST.CDS.2387, Psychrobacter_cryohalolentis_S24_bc20__testmultiplegenomes.RAST.CDS.240, Psychrobacter_cryohalolentis_S24_bc20__testmultiplegenomes.RAST.CDS.2234, Psychrobacter_cryohalolentis_S24_bc20__testmultiplegenomes.RAST.CDS.2385, Psychrobacter_cryohalolentis_S24_bc20__testmultiplegenomes.RAST.CDS.1207, Psychrobacter_cryohalolentis_S24_bc20__testmultiplegenomes.RAST.CDS.1208, Psychrobacter_cryohalolentis_S24_bc20__testmultiplegenomes.RAST.CDS.928, Psychrobacter_cryohalolentis_S24_bc20__testmultiplegenomes.RAST.CDS.1539, Psychrobacter_cryohalolentis_S24_bc20__testmultiplegenomes.RAST.CDS.672, Psychrobacter_cryohalolentis_S24_bc20__testmultiplegenomes.RAST.CDS.328

Subsystem: Nicotinate and nicotinamide metabolism